Path2Models BMID000000140378: Retinol metabolism
Organism: Rhizobium leguminosarum bv. trifolii (strain WSM2304)
3 reactions and 8 genes.
The model assigns no subsystems; reactions are grouped by the KEGG pathway of their KEGG reaction, so a group may be only a fragment of its pathway. Arrows are two-way because the pipeline did not curate directions.

1. retinol:NAD+ oxidoreductase (MNXR4592_i), EC 1.1.1.1, 1.1.1.105
   H(+) + NADH(2-) + retinal <-> all-trans-retinol + NAD(+)  (intracellular)
   Genes: Rleg2_0831 or Rleg2_1875 or Rleg2_2113 or Rleg2_4918 or Rleg2_4957
   KEGG R02124

2. retinol: NADP+ oxidoreductase (MNXR4593_i), EC 1.1.1.-, 1.1.1.105, 1.1.1.300
   H(+) + retinal + NADPH <-> all-trans-retinol + NADP(+)  (intracellular)
   Genes: Rleg2_0831 or Rleg2_1875 or Rleg2_2113 or Rleg2_4918 or Rleg2_4957
   KEGG R08379

3. retinyl-palmitate palmitohydrolase (MNXR6164_i), EC 3.1.1.-, 3.1.1.1, 3.1.1.13, 3.1.1.21, 3.1.1.3, 3.1.1.64
   H2O + all-trans-retinyl palmitate <-> H(+) + palmitate + all-trans-retinol  (intracellular)
   Genes: MetaCyc_GJB3_6419_MONOMER or MetaCyc_GJB3_5322_MONOMER or MetaCyc_GJB3_3027_MONOMER
   KEGG R02368